EMBL GEMs Corynebacterium efficiens YS 314: Central Metabolism
Organism: Corynebacterium efficiens YS 314
3 reactions and 8 genes.
The model file names no subsystems; reactions are grouped by the subsystem or pathway that their identifiers have in BiGG, VMH, KEGG or MetaCyc, so a group may be only a fragment of its pathway.

1. Inositol 2-dehydrogenase (INS2D), EC 1.1.1.18
   Myo-Inositol + Nicotinamide adenine dinucleotide → H+ + Nicotinamide adenine dinucleotide - reduced + 2-Inosose  (cytosol)
   Genes: WP_006770543.1

2. 3-oxoacid CoA-transferase (Succinyl-CoA: acetoacetate) (OCOAT1), EC 2.8.3.5
   Acetoacetate + Succinyl-CoA → Acetoacetyl-CoA + Succinate  (cytosol)
   Genes: (WP_006768296.1 and WP_035108993.1) or (WP_011075371.1 and WP_011075372.1)

3. Fumarate reductase / succinate dehydrogenase (irreversible) (periplasmic, membrane potential dissipating) (FRD2rpp)
   Menaquinone 8 [cytosol] + Succinate [cytosol] + 2 H+ [periplasm] → Fumarate [cytosol] + 2 H+ [cytosol] + Menaquinol 8 [cytosol]
   Genes: WP_006770370.1 and WP_006770371.1 and WP_011074957.1